AGORA2 Escherichia coli PA14: Arginine and proline metabolism
Organism: Escherichia coli PA14
36 reactions and 36 genes.

- 5-Deoxyadenosine + H2O => 5-deoxyribose + Adenine in the cytosol. 5-deoxyadenosine nuclosidase, no gene assigned.
- trans-Aconitate + S-Adenosyl-L-methionine => E-3-carboxy-2-pentenedioate 6-methyl ester + S-Adenosyl-L-homocysteine in the cytosol. Trans-aconitate methyltransferase (EC 2.1.1.144), encoded by ECPA14_RS11990.
- N(2)-acetyl-L-ornithine + 2-Oxoglutarate <=> 2-acetamido-5-oxopentanoate + L-glutamate in the cytosol. acetylornithine transaminase (EC 2.6.1.11), encoded by 1005495.3.4897_7.peg.
- ATP + L-glutamate => ADP + L-Glutamate 5-phosphate in the cytosol. glutamate 5-kinase (EC 2.7.2.11), encoded by 1005495.3.416.peg.
- L-Glutamate 5-phosphate + H+ + NADPH <=> L-Glutamate 5-semialdehyde + NADP+ + phosphate in the cytosol. Glutamate-5-semialdehyde dehydrogenase, reversible (EC 1.2.1.41), encoded by ECPA14_RS02365.
- N(2)-acetyl-L-ornithine + L-glutamate <=> N-acetyl-L-glutamate(2-) + Ornithine in the cytosol. ornithine transacetylase (EC 2.3.1.35), encoded by 1005495.3.4896.peg.
- N-acetyl-L-glutamate(2-) + ATP => N-acetyl-L-gamma-glutamyl phosphate(3-) + ADP in the cytosol. acetylglutamate kinase (EC 2.7.2.8), encoded by ECPA14_RS27030.
- S-Adenosyl-L-methionine + H+ => S-Adenosylmethioninamine + CO2 in the cytosol. Adenosylmethionine Decarboxylase (EC 4.1.1.50), encoded by ECPA14_RS01550.
- Allophanate + H2O + 3 H+ => 2 CO2 + 2 Ammonium in the cytosol. allophanate hydrolase (EC 3.5.1.54), encoded by ECPA14_RS04850 and ECPA14_RS04845.
- 4-Guanidinobutanamide + H2O => 4-Guanidinobutanoate + Ammonium in the cytosol. amidase (EC 3.5.1.4), encoded by ECPA14_RS02245.
- H2O + 2-Phenylacetamide => Ammonium + phenylacetate in the cytosol. amidase (EC 3.5.1.4), encoded by ECPA14_RS02245.
- Acetamide + H2O => Acetate + Ammonium in the cytosol. amidase (EC 3.5.1.4), encoded by ECPA14_RS02245.
- Acrylamide + H2O => acrylate + Ammonium in the cytosol. amidase (EC 3.5.1.4), encoded by ECPA14_RS02245.
- L-arginine + H+ => agmatinium(2+) + CO2 in the cytosol. arginine decarboxylase (EC 4.1.1.19), encoded by ECPA14_RS27870 or ECPA14_RS21250.
- agmatinium(2+) + H2O => Putrescine + Urea in the cytosol. agmatinase (EC 3.5.3.11), encoded by ECPA14_RS21240.
- 2-Oxoglutarate + Putrescine => 4-Aminobutanal + L-glutamate in the cytosol. Putrescine Transaminase (EC 2.6.1.29), encoded by ECPA14_RS21985.
- H2O + 2 H+ + Urea => CO2 + 2 Ammonium in the cytosol. urease (EC 3.5.1.5), encoded by (ECPA14_RS07750 and ECPA14_RS07745 and ECPA14_RS07765) or (ECPA14_RS07780 and ECPA14_RS07770 and ECPA14_RS34110 and ECPA14_RS07775).
- L-arginine + Succinyl-CoA => CoA + H+ + N2-Succinyl-L-arginine in the cytosol. Arginine succinyltransferase (EC 2.3.1.109), encoded by ECPA14_RS13645.
- 2 H2O + 2 H+ + N2-Succinyl-L-arginine => CO2 + 2 Ammonium + N2-Succinyl-L-ornithine in the cytosol. Succinylarginine dihydrolase (EC 2.6.1.69), encoded by ECPA14_RS13635.
- 2-Oxoglutarate + N2-Succinyl-L-ornithine => L-glutamate + N2-Succinyl-L-glutamate 5-semialdehyde in the cytosol. Succinylornithine transaminase (EC 2.6.1.81), encoded by ECPA14_RS13650.
- H2O + NAD+ + N2-Succinyl-L-glutamate 5-semialdehyde => 2 H+ + NADH + N2-Succinyl-L-glutamate in the cytosol. Succinylglutamic semialdehyde dehydrogenase (EC 1.2.1.71), encoded by ECPA14_RS13640.
- H2O + N2-Succinyl-L-glutamate => L-glutamate + Succinate in the cytosol. Succinylglutamate desuccinylase (EC 3.5.1.96), encoded by ECPA14_RS13630.
- ATP + CO2 + Ammonium => ADP + Carbamoyl phosphate + 2 H+ in the cytosol. Carbamate kinase, encoded by ECPA14_RS03995 or ECPA14_RS02910.
- 2-Oxoglutarate + erythro-4-hydroxy-L-glutamate(1-) => 4-hydroxy-2-oxoglutarate(2-) + L-glutamate in the cytosol. L-Erythro-4-Hydroxyglutamate:2-Oxoglutarate Aminotransferase (EC 2.6.1.1), encoded by ECPA14_RS06375.
- 4-hydroxy-2-oxoglutarate(2-) <=> glyoxylate + Pyruvate in the cytosol. 2-dehydro-3-deoxy-phosphogluconate aldolase (EC 4.1.2.14), encoded by ECPA14_RS14215 and ECPA14_RS14215.
- gamma-glutamyl-gamma-butyraldehyde + H2O + NADP+ <=> gamma-glutamyl-gamma aminobutyric acid + 2 H+ + NADPH in the cytosol. gamma-glutamyl-gamma aminobutyric acid dehydrogenase (EC 1.2.1.-), encoded by ECPA14_RS10900.
- gamma-glutamyl-gamma-butyraldehyde + H2O + NAD+ <=> gamma-glutamyl-gamma aminobutyric acid + 2 H+ + NADH in the cytosol. Gamma-glutamyl-gamma aminobutyric acid dehydrogenase, NAD (EC 1.2.1.-), encoded by ECPA14_RS10900.
- 5-Methylthioadenosine + H2O => 5-Methylthio-D-ribose + Adenine in the cytosol. methylthioadenosine nucleosidase (EC 3.2.2.16), encoded by ECPA14_RS01750 and ECPA14_RS01750.
- NADP+ + L-proline <=> 1-Pyrroline-5-carboxylate + 2 H+ + NADPH in the cytosol. L-ProlineNADP+ 5-oxidoreductase (EC 1.5.1.2), encoded by ECPA14_RS03250.
- NAD+ + L-proline => 1-Pyrroline-5-carboxylate + 2 H+ + NADH in the cytosol. L-ProlineNAD+ 5-Oxidoreductase (EC 1.5.1.2, 1.5.99.8), encoded by ECPA14_RS03250.
- FAD + L-proline => 1-Pyrroline-5-carboxylate + FADH2 + H+ in the cytosol. Proline Dehydrogenase (EC 1.5.-.-, 1.5.99.8), encoded by ECPA14_RS07360.
- trans-4-hydroxy-L-proline + FAD <=> L-1-Pyrroline-3-hydroxy-5-carboxylate + FADH2 + H+ in the cytosol. Proline dehydrogenase (trans-4-Hydroxy-L-proline) (EC 1.5.99.8), encoded by ECPA14_RS07360.
- Glutathionylspermidine + H2O => Reduced glutathione + Spermidine in the cytosol. Glutathionylspermidine amidase (EC 3.5.1.78), encoded by ECPA14_RS21555.
- ATP + Reduced glutathione + Spermidine => ADP + Glutathionylspermidine + H+ + phosphate in the cytosol. Glutathionylspermidine synthetase (EC 6.3.1.8), encoded by ECPA14_RS21555.
- Acetyl-CoA + Spermidine => N(1)-acetylspermidinium(2+) + CoA + H+ in the cytosol. Spermidine acetyltransferase (EC 2.3.1.57), encoded by ECPA14_RS12795.
- Acetyl-CoA + Spermidine => CoA + H+ + N(8)-acetylspermidinium(2+) in the cytosol. Spermidine acetyltransferase (N8) (EC 2.3.1.57, 2.6.1.29), encoded by ECPA14_RS12795.